Cardiolipin Biosynthesis CL(12:0/i-18:0/21:0/21:0) (SMP0268994)

Organism: Mus musculus
Category: Metabolite Pathway / Metabolic

Description:
Cardiolipin (CL) is an important component of the inner mitochondrial membrane where it constitutes about 20% of the total lipid composition. It is essential for the optimal function of numerous enzymes that are involved in mitochondrial energy metabolism (Wikipedia). Cardiolipin biosynthesis occurs mainly in the mitochondria, but there also exists an alternative synthesis route for CDP-diacylglycerol that takes place in the endoplasmic reticulum. This second route may supplement this pathway. All membrane-localized enzymes are coloured dark green in the image. First, dihydroxyacetone phosphate (or glycerone phosphate) from glycolysis is used by the cytosolic enzyme glycerol-3-phosphate dehydrogenase [NAD(+)] to synthesize sn-glycerol 3-phosphate. Second, the mitochondrial outer membrane enzyme glycerol-3-phosphate acyltransferase esterifies an acyl-group to the sn-1 position of sn-glycerol 3-phosphate to form 1-acyl-sn-glycerol 3-phosphate (lysophosphatidic acid or LPA). Third, the enzyme 1-acyl-sn-glycerol-3-phosphate acyltransferase converts LPA into phosphatidic acid (PA or 1,2-diacyl-sn-glycerol 3-phosphate) by esterifying an acyl-group to the sn-2 position of the glycerol backbone. PA is then transferred to the inner mitochondrial membrane to continue cardiolipin synthesis. Fourth, magnesium-dependent phosphatidate cytidylyltransferase catalyzes the conversion of PA into CDP-diacylglycerol. Fifth, CDP-diacylglycerol--glycerol-3-phosphate 3-phosphatidyltransferase synthesizes phosphatidylglycerophosphate (PGP). Sixth, phosphatidylglycerophosphatase and protein-tyrosine phosphatase dephosphorylates PGP to form phosphatidylglycerol (PG). Last, cardiolipin synthase catalyzes the synthesis of cardiolipin by transferring a phosphatidyl group from a second CDP-diacylglycerol to PG. It requires a divalent metal cation cofactor.

References:
PMID 3027100, PMID 3755721, PMID 3015943, PMID 1721057, PMID 16682971, PMID 16141072